Amino sugar and nucleotide sugar metabolism in an organism or community that the file does not name
Subsystem of tscotoductus (SophiaSantos/DesignOptimizationMicrobialCommunities), a genome-scale metabolic model of an organism or community that the file does not name. It holds 10 reactions.
The model file names no subsystems; reactions are grouped by the subsystem or pathway that their identifiers have in BiGG, VMH, KEGG or MetaCyc, so a group may be only a fragment of its pathway.

1. alpha-D-Glucosamine 1-phosphate <=> D-Glucosamine 6-phosphate (R02060__cytop)
   alpha-D-Glucosamine 1-phosphate <-> D-Glucosamine 6-phosphate  (cytoplasmic)

2. UDP-N-acetylmuramate + NADP+ <=> UDP-N-acetyl-3-(1-carboxyvinyl)-D-glucosamine + NADPH + H+ (R03192__cytop)
   NADP+ + UDP-N-acetylmuramate <-> NADPH + UDP-N-acetyl-3-(1-carboxyvinyl)-D-glucosamine + H+  (cytoplasmic)

3. UDP-N-acetylmuramate + NAD+ <=> UDP-N-acetyl-3-(1-carboxyvinyl)-D-glucosamine + NADH + H+ (R03191__cytop)
   NAD+ + UDP-N-acetylmuramate <-> NADH + UDP-N-acetyl-3-(1-carboxyvinyl)-D-glucosamine + H+  (cytoplasmic)

4. Acetyl-CoA + alpha-D-Glucosamine 1-phosphate => CoA + N-Acetyl-alpha-D-glucosamine 1-phosphate (R05332__cytop)
   alpha-D-Glucosamine 1-phosphate + Acetyl-CoA -> CoA + N-Acetyl-alpha-D-glucosamine 1-phosphate  (cytoplasmic)

5. UTP + N-Acetyl-alpha-D-glucosamine 1-phosphate <=> Diphosphate + UDP-N-acetyl-alpha-D-glucosamine (R00416__cytop)
   UTP + N-Acetyl-alpha-D-glucosamine 1-phosphate <-> Diphosphate + UDP-N-acetyl-alpha-D-glucosamine  (cytoplasmic)

6. UDP-N-acetyl-alpha-D-glucosamine + H2O <=> N-Acetyl-D-mannosamine + UDP (R00414__cytop)
   UDP-N-acetyl-alpha-D-glucosamine + H2O <-> UDP + N-Acetyl-D-mannosamine  (cytoplasmic)

7. ATP + N-Acetyl-D-mannosamine <=> ADP + N-Acetyl-D-mannosamine 6-phosphate (R02705__cytop)
   N-Acetyl-D-mannosamine + ATP <-> ADP + N-Acetyl-D-mannosamine 6-phosphate  (cytoplasmic)

8. N-Acetyl-D-mannosamine + UDP <=> UDP-N-acetyl-D-mannosamine + H2O (R02707__cytop)
   UDP + N-Acetyl-D-mannosamine <-> UDP-N-acetyl-D-mannosamine + H2O  (cytoplasmic)

9. UDP-N-acetyl-alpha-D-glucosamine <=> UDP-N-acetyl-D-mannosamine (R00420__cytop)
   UDP-N-acetyl-alpha-D-glucosamine <-> UDP-N-acetyl-D-mannosamine  (cytoplasmic)

10. Phosphoenolpyruvate + UDP-N-acetyl-alpha-D-glucosamine => UDP-N-acetyl-3-(1-carboxyvinyl)-D-glucosamine + Orthophosphate (R00660__cytop)
   Phosphoenolpyruvate + UDP-N-acetyl-alpha-D-glucosamine -> Orthophosphate + UDP-N-acetyl-3-(1-carboxyvinyl)-D-glucosamine  (cytoplasmic)